One subsystem of SRR9274971.asm1 (Gibbons-Lab/2021_microbiome_course_data), a genome-scale metabolic model of an organism or community that the file does not name: 6 reactions and 2 genes.
The model file names no subsystems; reactions are grouped by the subsystem or pathway that their identifiers have in BiGG, VMH, KEGG or MetaCyc, so a group may be only a fragment of its pathway.

1. Nicotinic acid 6 Hydroxylase
   Nicotinate + 0.5 O2 -> 6-Hydroxynicotinate  (cytosol)
   Genes: k141_668_8

2. 6 hydroxynicotinic acid monooxygenase, EC 1.14.13.114
   6-Hydroxynicotinate + 2 H+ + NADH + O2 -> CO2 + 2,5-Dihydroxypyridine + H2O + NAD+  (cytosol)
   Genes: k141_376_2

3. 2 5 dihydroxypyridine dioxygenase, EC 1.13.11.9
   2,5-Dihydroxypyridine + O2 -> H+ + N-Formyl maleamic acid  (cytosol)

4. N Formyl maleate deformylase, EC 3.5.1.106
   H2O + N-Formyl maleamic acid -> Formate + H+ + Maleamate  (cytosol)

5. Pyrazinamidase, EC 3.5.1.107
   H2O + Maleamate -> Maleate + Ammonium  (cytosol)

6. Maleate cis trans isomerase, EC 5.2.1.1
   Maleate <-> Fumarate  (cytosol)

Genes: k141_376_2, k141_668_8

Subsystem: Aromatic Compounds Degradation, Nicotinic acid pathway